One subsystem of Bacteroides stercoris ATCC 43183 (cgj-tang/MAMBO_MCMC_run), a genome-scale metabolic model of Bacteroides stercoris ATCC 43183: 5 reactions and 10 genes.
The model file names no subsystems; reactions are grouped by the subsystem or pathway that their identifiers have in BiGG, VMH, KEGG or MetaCyc, so a group may be only a fragment of its pathway.

- L-cysteinylglycine + Water → L-cysteine + Glycine in the cytosol. alanyl aminopeptidase (cys-gly) (EC 3.4.11.1), encoded by 0000000.0.peg.1026 or 0000000.0.peg.1478 or 0000000.0.peg.2407 or 0000000.0.peg.2952.
- Water + adenosine 3',5'-bismonophosphate(4-) → AMP + hydrogenphosphate in the cytosol. 3',5'-bisphosphate nucleotidase (EC 3.1.3.7), encoded by 0000000.0.peg.1631.
- O-Acetyl-L-serine + Hydrogen sulfide → acetate + L-cysteine + proton in the cytosol. cysteine synthase (EC 2.5.1.47), encoded by 449673.7.peg.1312 or 449673.7.peg.2009.
- ATP + GTP + Water + sulfate → 5'-adenylyl sulfate(2-) + GDP + hydrogenphosphate + Diphosphate in the cytosol. Sulfate adenyltransferase (EC 2.7.7.4), encoded by 449673.7.peg.1634 and 449673.7.peg.1635.
- 5'-adenylyl sulfate(2-) + ATP → ADP + proton + (2R,3S,4R,5R)-5-(6-amino-9H-purin-9-yl)-4-hydroxy-2-({[(sulfonatooxy)phosphinato]oxy}methyl)oxolan-3-yl phosphate in the cytosol. adenylyl-sulfate kinase (EC 2.7.1.25), encoded by 449673.7.peg.1633.

Subsystem: Cysteine Metabolism